Pathway: Folate biosynthesis - Pseudoxanthomonas sp. JC1303
KEGG pathway psjc00790
Organism: Pseudoxanthomonas sp. JC1303
The steps and any description are KEGG's general ones. This genome's genes are matched to them by orthology.
Only part of this genome's gene assignments is listed here.
Class: Metabolism > Metabolism of cofactors and vitamins

[Reactions]
6-(Hydroxymethyl)-7,8-dihydropterin => Dihydropteroate. 6-(Hydroxymethyl)-7,8-dihydropterin + 4-Aminobenzoate <=> Dihydropteroate + H2O (R03066, EC 2.5.1.15). Catalysed by dihydropteroate synthase: folP (ACORQU_15865).
6-Hydroxymethyl-7,8-dihydropterin diphosphate => Dihydropteroate. 6-Hydroxymethyl-7,8-dihydropterin diphosphate + 4-Aminobenzoate <=> Diphosphate + Dihydropteroate (R03067, EC 2.5.1.15). Catalysed by dihydropteroate synthase: folP.
GTP => 2,5-Diamino-6-(5-phospho-D-ribosylamino)pyrimidin-4(3H)-one. GTP + 4 H2O <=> Formate + 2,5-Diamino-6-(5-phospho-D-ribosylamino)pyrimidin-4(3H)-one + 2 Orthophosphate (R00425, EC 3.5.4.25). Catalysed by 3,4-dihydroxy 2-butanone 4-phosphate synthase / GTP cyclohydrolase II: ribB (ACORQU_11245).
7-Carboxy-7-carbaguanine => 7-Cyano-7-carbaguanine. 2 ATP + Ammonia + 7-Carboxy-7-carbaguanine <=> 2 AMP + 2 Diphosphate + 7-Cyano-7-carbaguanine (R09978, EC 6.3.4.20). Catalysed by 7-cyano-7-deazaguanine synthase: queC (ACORQU_12260).

[Modules complete in this genome]
PreQ1 biosynthesis, GTP => 7-Aminomethyl-7-deazaguanine (M00988)
